Pathway: Biosynthesis of secondary metabolites - Piscinibacter gummiphilus (part 3 of 3)
KEGG pathway rgu01110
Organism: Piscinibacter gummiphilus (Prokaryotes > Bacteria > Betaproteobacteria > Piscinibacter)
The steps and any description are KEGG's general ones. This genome's genes are matched to them by orthology.

Further reactions
* Phosphatidylethanolamine <=> 1,2-Diacyl-sn-glycerol. Phosphatidylethanolamine + H2O <=> 1,2-Diacyl-sn-glycerol + Ethanolamine phosphate (R02052, EC 3.1.4.3). Catalysed by phospholipase C: A4W93_24810, A4W93_24980.
* ADP <=> ATP. ATP + NDP <=> ADP + Nucleoside triphosphate (R00331, EC 2.7.4.6). Catalysed by nucleoside-diphosphate kinase: A4W93_12870.
* L-Glutamate 5-semialdehyde <=> L-Glutamyl 5-phosphate. L-Glutamate 5-semialdehyde + Orthophosphate + NADP+ <=> L-Glutamyl 5-phosphate + NADPH + H+ (R03313, EC 1.2.1.41). Catalysed by glutamate-5-semialdehyde dehydrogenase: A4W93_27085.
* N-Acetyl-L-glutamate 5-semialdehyde <=> N-Acetyl-L-glutamate 5-phosphate. N-Acetyl-L-glutamate 5-semialdehyde + Orthophosphate + NADP+ <=> N-Acetyl-L-glutamate 5-phosphate + NADPH + H+ (R03443, EC 1.2.1.38). Catalysed by N-acetyl-gamma-glutamyl-phosphate reductase: A4W93_29000.
* L-Ornithine <=> Putrescine. L-Ornithine <=> Putrescine + CO2 (R00670, EC 4.1.1.17). Catalysed by ornithine decarboxylase: A4W93_10240.
* S-Adenosylmethioninamine + Putrescine <=> Spermidine. S-Adenosylmethioninamine + Putrescine <=> 5'-Methylthioadenosine + Spermidine (R01920, EC 2.5.1.16). Catalysed by spermidine synthase: A4W93_26490.
* L-Ornithine <=> L-Proline. L-Ornithine <=> L-Proline + Ammonia (R00671, EC 4.3.1.12). Catalysed by ornithine cyclodeaminase: A4W93_05310.
* sn-Glycerol 3-phosphate <=> Glycerone phosphate. sn-Glycerol 3-phosphate + NAD+ <=> Glycerone phosphate + NADH + H+ (R00842, EC 1.1.1.94). Catalysed by glycerol-3-phosphate dehydrogenase (NAD(P)+): A4W93_23795.
* sn-Glycerol 3-phosphate <=> Glycerone phosphate. sn-Glycerol 3-phosphate + NADP+ <=> Glycerone phosphate + NADPH + H+ (R00844, EC 1.1.1.94). Catalysed by glycerol-3-phosphate dehydrogenase (NAD(P)+): A4W93_23795.
* sn-Glycerol 3-phosphate <=> Glycerone phosphate. sn-Glycerol 3-phosphate + FAD <=> Glycerone phosphate + FADH2 (R00848, EC 1.1.5.3). Catalysed by glycerol-3-phosphate dehydrogenase: A4W93_27985.
* sn-Glycerol 3-phosphate <=> 1-Acyl-sn-glycerol 3-phosphate. Acyl phosphate + sn-Glycerol 3-phosphate <=> 1-Acyl-sn-glycerol 3-phosphate + Orthophosphate (R12241, EC 2.3.1.275). Catalysed by acyl phosphate:glycerol-3-phosphate acyltransferase: A4W93_19590.
* D-Ribulose 5-phosphate <=> D-Xylulose 5-phosphate (R01529, EC 5.1.3.1). Catalysed by ribulose-phosphate 3-epimerase: A4W93_02425.
* 2-Polyprenyl-6-methoxyphenol <=> 2-Polyprenyl-6-methoxy-1,4-benzoquinone. 2-Polyprenyl-6-methoxyphenol + Oxygen <=> 2-Polyprenyl-6-methoxy-1,4-benzoquinone + H2O (R08773, EC 1.14.13.-). Catalysed by 2-octaprenyl-6-methoxyphenol hydroxylase: A4W93_26530.
* 2-Polyprenyl-6-methoxy-1,4-benzoquinone <=> 2-Polyprenyl-3-methyl-6-methoxy-1,4-benzoquinone. 2-Polyprenyl-6-methoxy-1,4-benzoquinone + S-Adenosyl-L-methionine <=> 2-Polyprenyl-3-methyl-6-methoxy-1,4-benzoquinone + S-Adenosyl-L-homocysteine (R08774). Catalysed by demethylmenaquinone methyltransferase / 2-methoxy-6-polyprenyl-1,4-benzoquinol methylase: A4W93_21360.
* 2-Polyprenyl-3-methyl-6-methoxy-1,4-benzoquinone <=> 2-Polyprenyl-3-methyl-5-hydroxy-6-methoxy-1,4-benzoquinone. 2-Polyprenyl-3-methyl-6-methoxy-1,4-benzoquinone + Reduced acceptor + Oxygen <=> 2-Polyprenyl-3-methyl-5-hydroxy-6-methoxy-1,4-benzoquinone + Acceptor + H2O (R08775, EC 1.14.13.-). Catalysed by 3-demethoxyubiquinol 3-hydroxylase: A4W93_05675, A4W93_18995.
* D-Fructose 1,6-bisphosphate <=> Glycerone phosphate + D-Glyceraldehyde 3-phosphate (R01068, EC 4.1.2.13). Catalysed by fructose-bisphosphate aldolase, class II: A4W93_02855.
* D-Glyceraldehyde 3-phosphate <=> Glycerone phosphate (R01015, EC 5.3.1.1). Catalysed by triosephosphate isomerase (TIM): A4W93_09435.
* D-Glyceraldehyde 3-phosphate <=> 3-Phospho-D-glyceroyl phosphate. D-Glyceraldehyde 3-phosphate + Orthophosphate + NAD+ <=> 3-Phospho-D-glyceroyl phosphate + NADH + H+ (R01061, EC 1.2.1.12). Catalysed by glyceraldehyde 3-phosphate dehydrogenase (phosphorylating): A4W93_26450.
* D-Glyceraldehyde 3-phosphate + D-Fructose 6-phosphate <=> D-Erythrose 4-phosphate + D-Xylulose 5-phosphate. D-Fructose 6-phosphate + D-Glyceraldehyde 3-phosphate <=> D-Erythrose 4-phosphate + D-Xylulose 5-phosphate (R01067, EC 2.2.1.1). Catalysed by transketolase: A4W93_26455.
* D-Glyceraldehyde 3-phosphate + Sedoheptulose 7-phosphate <=> D-Xylulose 5-phosphate + D-Ribose 5-phosphate. Sedoheptulose 7-phosphate + D-Glyceraldehyde 3-phosphate <=> D-Ribose 5-phosphate + D-Xylulose 5-phosphate (R01641, EC 2.2.1.1). Catalysed by transketolase: A4W93_26455.
* D-Ribose 5-phosphate <=> 5-Phospho-alpha-D-ribose 1-diphosphate. ATP + D-Ribose 5-phosphate <=> AMP + 5-Phospho-alpha-D-ribose 1-diphosphate (R01049, EC 2.7.6.1). Catalysed by ribose-phosphate pyrophosphokinase: A4W93_04945.
* D-Glyceraldehyde 3-phosphate + Sedoheptulose 7-phosphate <=> D-Erythrose 4-phosphate + D-Fructose 6-phosphate. Sedoheptulose 7-phosphate + D-Glyceraldehyde 3-phosphate <=> D-Erythrose 4-phosphate + D-Fructose 6-phosphate (R08575, EC 2.2.1.2). Catalysed by transaldolase: A4W93_05855.
* D-Fructose 6-phosphate <=> D-Fructose 1,6-bisphosphate. D-Fructose 1,6-bisphosphate + H2O <=> D-Fructose 6-phosphate + Orthophosphate (R00762, EC 3.1.3.11). Catalysed by fructose-1,6-bisphosphatase I: A4W93_19630.
* L-2-Aminoadipate <=> 2-Oxoadipate. L-2-Aminoadipate + 2-Oxoglutarate <=> 2-Oxoadipate + L-Glutamate (R01939, EC 2.6.1.39). Catalysed by 2-aminoadipate transaminase: A4W93_27530.
* 2-Oxoadipate <=> Glutaryl-CoA. 2-Oxoadipate + CoA + NAD+ <=> Glutaryl-CoA + CO2 + NADH + H+ (R01933, EC 1.2.1.-). Catalysed by dihydrolipoyl dehydrogenase: A4W93_10420, A4W93_12825; 2-oxoglutarate dehydrogenase E2 component (dihydrolipoamide succinyltransferase): A4W93_12820.
* Glutaryl-CoA <=> Crotonoyl-CoA. Glutaryl-CoA + Electron-transferring flavoprotein <=> Crotonoyl-CoA + Reduced electron-transferring flavoprotein + CO2 (R02488, EC 1.3.8.6). Catalysed by glutaryl-CoA dehydrogenase: A4W93_24830.
* Indole <=> L-Tryptophan. L-Serine + Indole <=> L-Tryptophan + H2O (R00674, EC 4.2.1.20). Catalysed by tryptophan synthase alpha chain: A4W93_11670; tryptophan synthase beta chain: A4W93_11665.
* S-Adenosyl-L-methionine <=> S-Adenosylmethioninamine. S-Adenosyl-L-methionine + H+ <=> S-Adenosylmethioninamine + CO2 (R00178, EC 4.1.1.50). Catalysed by S-adenosylmethionine decarboxylase: A4W93_26465.
* L-Arginine <=> Urea + L-Ornithine. L-Arginine + H2O <=> L-Ornithine + Urea (R00551, EC 3.5.3.1). Catalysed by arginase: A4W93_20690.
* Urea <=> Urea-1-carboxylate. ATP + Urea + HCO3- <=> ADP + Orthophosphate + Urea-1-carboxylate (R00774, EC 6.3.4.6). Catalysed by urea/guanidine carboxylase: A4W93_24680.
* Urea-1-carboxylate <=> CO2. Urea-1-carboxylate + H2O <=> 2 CO2 + 2 Ammonia (R00005, EC 3.5.1.54). Catalysed by allophanate hydrolase: A4W93_06125, A4W93_16145.
* L-Arginine <=> L-Citrulline. L-Arginine + H2O <=> L-Citrulline + Ammonia (R00552, EC 3.5.3.6). Catalysed by arginine deiminase: A4W93_10255.
* L-Arginine <=> Agmatine. L-Arginine <=> Agmatine + CO2 (R00566, EC 4.1.1.19). Catalysed by arginine decarboxylase: A4W93_10235, A4W93_10330.
* Prephenate <=> 3-(4-Hydroxyphenyl)pyruvate. Prephenate + NAD+ <=> 3-(4-Hydroxyphenyl)pyruvate + CO2 + NADH + H+ (R01728, EC 1.3.1.12). Catalysed by prephenate dehydrogenase: A4W93_08190.
* Isocitrate <=> Oxalosuccinate. Isocitrate + NADP+ <=> Oxalosuccinate + NADPH + H+ (R01899, EC 1.1.1.42). Catalysed by isocitrate dehydrogenase: A4W93_14140.
* Oxalosuccinate <=> 2-Oxoglutarate. Oxalosuccinate <=> 2-Oxoglutarate + CO2 (R00268, EC 1.1.1.42). Catalysed by isocitrate dehydrogenase: A4W93_14140.
* (S)-Malate <=> Fumarate. (S)-Malate <=> Fumarate + H2O (R01082, EC 4.2.1.2). Catalysed by fumarate hydratase, class I: A4W93_12305; fumarate hydratase, class II: aspA (A4W93_26340).
* alpha-D-Glucose 6-phosphate <=> beta-D-Glucose 6-phosphate (R02739, EC 5.3.1.9). Catalysed by glucose-6-phosphate isomerase: A4W93_05860.
* beta-D-Glucose 6-phosphate <=> D-Glucono-1,5-lactone 6-phosphate. beta-D-Glucose 6-phosphate + NADP+ <=> D-Glucono-1,5-lactone 6-phosphate + NADPH + H+ (R02736, EC 1.1.1.363, 1.1.1.49). Catalysed by glucose-6-phosphate 1-dehydrogenase: A4W93_04320, A4W93_05850.
* D-Glucono-1,5-lactone 6-phosphate <=> 6-Phospho-D-gluconate. D-Glucono-1,5-lactone 6-phosphate + H2O <=> 6-Phospho-D-gluconate (R02035, EC 3.1.1.31). Catalysed by 6-phosphogluconolactonase: A4W93_04305; 6-phosphogluconolactonase: A4W93_17640.
* beta-D-Glucose 6-phosphate <=> D-Glucono-1,5-lactone 6-phosphate. beta-D-Glucose 6-phosphate + NAD+ <=> D-Glucono-1,5-lactone 6-phosphate + NADH + H+ (R10907, EC 1.1.1.363). Catalysed by glucose-6-phosphate 1-dehydrogenase: A4W93_04320, A4W93_05850.
* alpha-D-Glucose 6-phosphate <=> beta-D-Fructose 6-phosphate (R02740, EC 5.3.1.9). Catalysed by glucose-6-phosphate isomerase: A4W93_05860.
* alpha-D-Glucose 6-phosphate <=> D-Fructose 6-phosphate (R13199, EC 5.3.1.9). Catalysed by glucose-6-phosphate isomerase: A4W93_05860.
* D-Glucose 6-phosphate <=> D-Glucose. ATP + D-Glucose <=> ADP + D-Glucose 6-phosphate (R00299, EC 2.7.1.2). Catalysed by glucokinase: A4W93_04245, A4W93_04290.
* D-Glucose <=> D-Glucono-1,5-lactone. D-Glucose + Quinone <=> D-Glucono-1,5-lactone + Hydroquinone (R00305, EC 1.1.5.9). Catalysed by glucose dehydrogenase: A4W93_28045.
* D-Glucono-1,5-lactone <=> D-Gluconic acid. D-Glucono-1,5-lactone + H2O <=> D-Gluconic acid (R01519, EC 3.1.1.17). Catalysed by gluconolactonase: A4W93_05235.
* D-Gluconic acid <=> 6-Phospho-D-gluconate. ATP + D-Gluconic acid <=> ADP + 6-Phospho-D-gluconate (R01737, EC 2.7.1.12). Catalysed by gluconokinase: A4W93_15310.
* D-Glucose <=> D-Glucono-1,5-lactone. D-Glucose + Ubiquinone <=> D-Glucono-1,5-lactone + Ubiquinol (R06620, EC 1.1.5.2). Catalysed by quinoprotein glucose dehydrogenase: A4W93_19940.
* D-Glucose 6-phosphate <=> D-Fructose 6-phosphate (R00771, EC 5.3.1.9). Catalysed by glucose-6-phosphate isomerase: A4W93_05860.
* 1D-myo-Inositol 3-phosphate <=> myo-Inositol. 1D-myo-Inositol 3-phosphate + H2O <=> myo-Inositol + Orthophosphate (R01187, EC 3.1.3.25). Catalysed by myo-inositol-1(or 4)-monophosphatase: A4W93_09040.
* Starch <=> D-Glucose 1-phosphate. Starch + Orthophosphate <=> Amylose + D-Glucose 1-phosphate (R02111, EC 2.4.1.1). Catalysed by pullulanase: A4W93_04125.
* Starch <=> Maltose + Dextrin. Starch <=> Dextrin + Maltose (R02112, EC 3.2.1.1). Catalysed by alpha-amylase: A4W93_04195, A4W93_04250, A4W93_16905, A4W93_22155.
* Maltodextrin <=> Maltose. Maltodextrin + H2O <=> Maltose (R11262, EC 3.2.1.1). Catalysed by alpha-amylase: A4W93_04195, A4W93_04250, A4W93_16905, A4W93_22155.
* L-Homoserine <=> O-Succinyl-L-homoserine. Succinyl-CoA + L-Homoserine <=> CoA + O-Succinyl-L-homoserine (R01777, EC 2.3.1.46). Catalysed by homoserine O-acetyltransferase/O-succinyltransferase: metX (A4W93_26910).
* Succinate <=> Succinyl-CoA. ATP + Succinate + CoA <=> ADP + Orthophosphate + Succinyl-CoA (R00405, EC 6.2.1.5). Catalysed by succinyl-CoA synthetase alpha subunit: A4W93_01150; succinyl-CoA synthetase beta subunit: sucC (A4W93_01145).
* Succinate <=> Fumarate. Quinone + Succinate <=> Hydroquinone + Fumarate (R02164, EC 1.3.5.1). Catalysed by succinate dehydrogenase flavoprotein subunit: A4W93_11605; succinate dehydrogenase iron-sulfur subunit: sdhB (A4W93_11610); succinate dehydrogenase cytochrome b subunit: A4W93_11595; succinate dehydrogenase membrane anchor subunit: A4W93_11600.
* L-Threonine <=> Glycine. L-Threonine <=> Glycine + Acetaldehyde (R00751, EC 4.1.2.48). Catalysed by threonine aldolase: A4W93_12495.
* L-Threonine <=> 2-Oxobutanoate. L-Threonine <=> 2-Oxobutanoate + Ammonia (R00996, EC 4.3.1.19). Catalysed by threonine dehydratase: A4W93_03745, A4W93_05665.
* Penicillin <=> 6-Aminopenicillanate. Penicillin + H2O <=> Carboxylate + 6-Aminopenicillanate (R02170, EC 3.5.1.11). Catalysed by penicillin G amidase: A4W93_09675.
* Penicillin <=> Penicilloic acid. Penicillin + H2O <=> Penicilloic acid (R06363, EC 3.5.2.6). Catalysed by beta-lactamase class A: A4W93_13760.
* Fe-coproporphyrin III <=> Coproporphyrin III. Fe-coproporphyrin III + 2 H+ <=> Coproporphyrin III + Fe2+ (R11329, EC 4.99.1.9). Catalysed by protoporphyrin/coproporphyrin ferrochelatase: A4W93_13400.
* Aminofructose 6-phosphate <=> Iminoerythrose 4-phosphate. Aminofructose 6-phosphate + D-Ribose 5-phosphate <=> Iminoerythrose 4-phosphate + Sedoheptulose 7-phosphate (R06590, EC 2.2.1.1). Catalysed by transketolase: A4W93_26455.
* AMP <=> ADP. ATP + AMP <=> 2 ADP (R00127, EC 2.7.4.3). Catalysed by adenylate kinase: A4W93_14095.
* IMP <=> 1-(5'-Phosphoribosyl)-5-formamido-4-imidazolecarboxamide. IMP + H2O <=> 1-(5'-Phosphoribosyl)-5-formamido-4-imidazolecarboxamide (R01127, EC 3.5.4.10). Catalysed by phosphoribosylaminoimidazolecarboxamide formyltransferase / IMP cyclohydrolase: purH (A4W93_21960).
* IMP <=> Xanthosine 5'-phosphate. IMP + NAD+ + H2O <=> Xanthosine 5'-phosphate + NADH + H+ (R01130, EC 1.1.1.205). Catalysed by IMP dehydrogenase: A4W93_15155.
* Xanthosine 5'-phosphate <=> Xanthosine. Xanthosine 5'-phosphate + H2O <=> Xanthosine + Orthophosphate (R02719, EC 3.1.3.5). Catalysed by 5'-nucleotidase: A4W93_05530, A4W93_24625; 5'/3'-nucleotidase: A4W93_16325.
* Xanthosine <=> Xanthine. Xanthosine + Orthophosphate <=> Xanthine + alpha-D-Ribose 1-phosphate (R02297, EC 2.4.2.1). Catalysed by purine/pyrimidine-nucleoside phosphorylase: A4W93_19200.
* L-Asparagine <=> L-Aspartate. L-Asparagine + H2O <=> L-Aspartate + Ammonia (R00485, EC 3.5.1.1, 3.5.1.38). Catalysed by L-asparaginase: A4W93_09975; glutamin-(asparagin-)ase: A4W93_04140.
* Sulfate <=> Adenylyl sulfate. ATP + Sulfate <=> Diphosphate + Adenylyl sulfate (R00529, EC 2.7.7.4). Catalysed by sulfate adenylyltransferase subunit 1: A4W93_10935; sulfate adenylyltransferase subunit 2: A4W93_10940.
* L-Asparagine <=> L-Aspartate. ATP + L-Aspartate + L-Glutamine + H2O <=> AMP + Diphosphate + L-Asparagine + L-Glutamate (R00578, EC 6.3.5.4). Catalysed by asparagine synthase (glutamine-hydrolysing): A4W93_26860.
* (S)-Lactate <=> Pyruvate. (S)-Lactate + NAD+ <=> Pyruvate + NADH + H+ (R00703, EC 1.1.1.27). Catalysed by L-lactate dehydrogenase: A4W93_14780.
* Ethanol <=> Acetaldehyde. Ethanol + NAD+ <=> Acetaldehyde + NADH + H+ (R00754, EC 1.1.1.1). Catalysed by S-(hydroxymethyl)glutathione dehydrogenase / alcohol dehydrogenase: A4W93_19100; alcohol dehydrogenase: A4W93_07730.
* 5-Phosphoribosylamine <=> 5-Phospho-alpha-D-ribose 1-diphosphate. 5-Phosphoribosylamine + Diphosphate + L-Glutamate <=> L-Glutamine + 5-Phospho-alpha-D-ribose 1-diphosphate + H2O (R01072, EC 2.4.2.14). Catalysed by amidophosphoribosyltransferase: A4W93_11695.
* L-Leucine <=> 4-Methyl-2-oxopentanoate. L-Leucine + 2-Oxoglutarate <=> 4-Methyl-2-oxopentanoate + L-Glutamate (R01090, EC 2.6.1.42). Catalysed by branched-chain amino acid aminotransferase: A4W93_28260.
* Butanoyl-CoA <=> Crotonoyl-CoA. Butanoyl-CoA + FAD <=> FADH2 + Crotonoyl-CoA (R01175, EC 1.3.8.7). Catalysed by acyl-CoA dehydrogenase: A4W93_04495, A4W93_04635, A4W93_06820, A4W93_07085, A4W93_20980.
* alpha-D-Glucose <=> beta-D-Glucose (R01602, EC 5.1.3.3). Catalysed by aldose 1-epimerase: A4W93_11080, A4W93_27505.
* beta-D-Glucose <=> beta-D-Glucose 6-phosphate. ATP + beta-D-Glucose <=> ADP + beta-D-Glucose 6-phosphate (R01600, EC 2.7.1.2). Catalysed by glucokinase: A4W93_04245, A4W93_04290.
* Apo-[acyl-carrier protein] <=> Acyl-carrier protein. CoA + Apo-[acyl-carrier protein] <=> Adenosine 3',5'-bisphosphate + Acyl-carrier protein (R01625, EC 2.7.8.7). Catalysed by holo-[acyl-carrier protein] synthase: A4W93_23310.
* alpha-D-Glucose <=> alpha-D-Glucose 6-phosphate. ATP + alpha-D-Glucose <=> ADP + alpha-D-Glucose 6-phosphate (R01786, EC 2.7.1.2). Catalysed by glucokinase: A4W93_04245, A4W93_04290.
* (S)-3-Hydroxybutanoyl-CoA <=> Acetoacetyl-CoA. (S)-3-Hydroxybutanoyl-CoA + NAD+ <=> Acetoacetyl-CoA + NADH + H+ (R01975, EC 1.1.1.35). Catalysed by 3-hydroxyacyl-CoA dehydrogenase / enoyl-CoA hydratase / 3-hydroxybutyryl-CoA epimerase / enoyl-CoA isomerase: fadB (A4W93_07265).
* N-Acetylornithine <=> N-Acetyl-L-glutamate 5-semialdehyde. N-Acetylornithine + 2-Oxoglutarate <=> N-Acetyl-L-glutamate 5-semialdehyde + L-Glutamate (R02283, EC 2.6.1.11). Catalysed by acetylornithine/N-succinyldiaminopimelate aminotransferase: argD (A4W93_16895), A4W93_18245.
* Prunasin <=> Mandelonitrile. Prunasin + H2O <=> Mandelonitrile + D-Glucose (R02558, EC 3.2.1.21). Catalysed by beta-glucosidase: A4W93_04095, A4W93_04230, A4W93_23665; beta-glucosidase: A4W93_06545, A4W93_08745, A4W93_14355, A4W93_14585.
* Prunasin <=> Amygdalin. Prunasin + D-Glucose <=> Amygdalin + H2O (R02985, EC 3.2.1.21). Catalysed by beta-glucosidase: A4W93_04095, A4W93_04230, A4W93_23665; beta-glucosidase: A4W93_06545, A4W93_08745, A4W93_14355, A4W93_14585.
* (S)-3-Hydroxybutanoyl-CoA <=> Crotonoyl-CoA. (S)-3-Hydroxybutanoyl-CoA <=> Crotonoyl-CoA + H2O (R03026, EC 4.2.1.150, 4.2.1.17). Catalysed by enoyl-CoA hydratase: A4W93_07295; short-chain-enoyl-CoA hydratase: A4W93_07255; 3-hydroxyacyl-CoA dehydrogenase / enoyl-CoA hydratase / 3-hydroxybutyryl-CoA epimerase / enoyl-CoA isomerase: fadB.
* (S)-2-Methylbutanoyl-CoA <=> 2-Methylbut-2-enoyl-CoA. (S)-2-Methylbutanoyl-CoA + Acceptor <=> 2-Methylbut-2-enoyl-CoA + Reduced acceptor (R03172, EC 1.3.8.7). Catalysed by acyl-CoA dehydrogenase: A4W93_04495, A4W93_04635, A4W93_06820, A4W93_07085, A4W93_20980.
* 5-Phosphoribosylamine <=> 5'-Phosphoribosylglycinamide. ATP + 5-Phosphoribosylamine + Glycine <=> ADP + Orthophosphate + 5'-Phosphoribosylglycinamide (R04144, EC 6.3.4.13). Catalysed by phosphoribosylamine---glycine ligase: A4W93_11265.
* 5'-Phosphoribosylglycinamide <=> 5'-Phosphoribosyl-N-formylglycinamide. 10-Formyltetrahydrofolate + 5'-Phosphoribosylglycinamide <=> Tetrahydrofolate + 5'-Phosphoribosyl-N-formylglycinamide (R04325, EC 2.1.2.2). Catalysed by phosphoribosylglycinamide formyltransferase 1: A4W93_22485.
* 5'-Phosphoribosyl-N-formylglycinamide <=> 2-(Formamido)-N1-(5'-phosphoribosyl)acetamidine. ATP + 5'-Phosphoribosyl-N-formylglycinamide + L-Glutamine + H2O <=> ADP + Orthophosphate + 2-(Formamido)-N1-(5'-phosphoribosyl)acetamidine + L-Glutamate (R04463, EC 6.3.5.3). Catalysed by phosphoribosylformylglycinamidine synthase: A4W93_10515.
* 2-(Formamido)-N1-(5'-phosphoribosyl)acetamidine <=> Aminoimidazole ribotide. ATP + 2-(Formamido)-N1-(5'-phosphoribosyl)acetamidine <=> ADP + Orthophosphate + Aminoimidazole ribotide (R04208, EC 6.3.3.1). Catalysed by phosphoribosylformylglycinamidine cyclo-ligase: A4W93_16115.
* Aminoimidazole ribotide <=> 5-Carboxyamino-1-(5-phospho-D-ribosyl)imidazole. ATP + Aminoimidazole ribotide + HCO3- <=> ADP + Orthophosphate + 5-Carboxyamino-1-(5-phospho-D-ribosyl)imidazole (R07404, EC 6.3.4.18). Catalysed by 5-(carboxyamino)imidazole ribonucleotide synthase: A4W93_02880.
* 5-Carboxyamino-1-(5-phospho-D-ribosyl)imidazole <=> 1-(5-Phospho-D-ribosyl)-5-amino-4-imidazolecarboxylate (R07405, EC 5.4.99.18). Catalysed by 5-(carboxyamino)imidazole ribonucleotide mutase: A4W93_02875.
* 1-(5-Phospho-D-ribosyl)-5-amino-4-imidazolecarboxylate <=> 1-(5'-Phosphoribosyl)-5-amino-4-(N-succinocarboxamide)-imidazole. ATP + 1-(5-Phospho-D-ribosyl)-5-amino-4-imidazolecarboxylate + L-Aspartate <=> ADP + Orthophosphate + 1-(5'-Phosphoribosyl)-5-amino-4-(N-succinocarboxamide)-imidazole (R04591, EC 6.3.2.6). Catalysed by phosphoribosylaminoimidazole-succinocarboxamide synthase: A4W93_02860.
* 1-(5'-Phosphoribosyl)-5-amino-4-(N-succinocarboxamide)-imidazole <=> 1-(5'-Phosphoribosyl)-5-amino-4-imidazolecarboxamide. 1-(5'-Phosphoribosyl)-5-amino-4-(N-succinocarboxamide)-imidazole <=> Fumarate + 1-(5'-Phosphoribosyl)-5-amino-4-imidazolecarboxamide (R04559, EC 4.3.2.2). Catalysed by adenylosuccinate lyase: A4W93_02255.
* 1-(5'-Phosphoribosyl)-5-amino-4-imidazolecarboxamide <=> 1-(5'-Phosphoribosyl)-5-formamido-4-imidazolecarboxamide. 10-Formyltetrahydrofolate + 1-(5'-Phosphoribosyl)-5-amino-4-imidazolecarboxamide <=> Tetrahydrofolate + 1-(5'-Phosphoribosyl)-5-formamido-4-imidazolecarboxamide (R04560, EC 2.1.2.3). Catalysed by phosphoribosylaminoimidazolecarboxamide formyltransferase / IMP cyclohydrolase: purH.
* 5'-Phosphoribosylglycinamide <=> 5'-Phosphoribosyl-N-formylglycinamide. Formate + ATP + 5'-Phosphoribosylglycinamide <=> ADP + Orthophosphate + 5'-Phosphoribosyl-N-formylglycinamide (R06974, EC 6.3.1.21). Catalysed by phosphoribosylglycinamide formyltransferase 2: A4W93_25880.
* (2S,3S)-3-Hydroxy-2-methylbutanoyl-CoA <=> 2-Methylacetoacetyl-CoA. (2S,3S)-3-Hydroxy-2-methylbutanoyl-CoA + NAD+ <=> 2-Methylacetoacetyl-CoA + NADH + H+ (R04203, EC 1.1.1.35). Catalysed by 3-hydroxyacyl-CoA dehydrogenase / enoyl-CoA hydratase / 3-hydroxybutyryl-CoA epimerase / enoyl-CoA isomerase: fadB.
* (2S,3S)-3-Hydroxy-2-methylbutanoyl-CoA <=> 2-Methylbut-2-enoyl-CoA. (2S,3S)-3-Hydroxy-2-methylbutanoyl-CoA <=> 2-Methylbut-2-enoyl-CoA + H2O (R04204, EC 4.2.1.17). Catalysed by enoyl-CoA hydratase: A4W93_07295; 3-hydroxyacyl-CoA dehydrogenase / enoyl-CoA hydratase / 3-hydroxybutyryl-CoA epimerase / enoyl-CoA isomerase: fadB.
* 2-Octaprenyl-6-methoxy-1,4-benzoquinone <=> 2-Octaprenyl-3-methyl-6-methoxy-1,4-benzoquinone. 2-Octaprenyl-6-methoxy-1,4-benzoquinone + S-Adenosyl-L-methionine <=> 2-Octaprenyl-3-methyl-6-methoxy-1,4-benzoquinone + S-Adenosyl-L-homocysteine (R04990). Catalysed by demethylmenaquinone methyltransferase / 2-methoxy-6-polyprenyl-1,4-benzoquinol methylase: A4W93_21360.
* 2-Octaprenyl-3-methyl-5-hydroxy-6-methoxy-1,4-benzoquinone <=> Ubiquinone-8. 2-Octaprenyl-3-methyl-5-hydroxy-6-methoxy-1,4-benzoquinone + S-Adenosyl-L-methionine <=> Ubiquinone-8 + S-Adenosyl-L-homocysteine (R05614, EC 2.1.1.64). Catalysed by 2-polyprenyl-6-hydroxyphenyl methylase / 3-demethylubiquinone-9 3-methyltransferase: A4W93_08220.
* UDP-glucose <=> D-Glucose 1-phosphate. UTP + D-Glucose 1-phosphate <=> Diphosphate + UDP-glucose (R00289, EC 2.7.7.9). Catalysed by UTP--glucose-1-phosphate uridylyltransferase: A4W93_20590.
* D-Fructose <=> D-Fructose 6-phosphate. ATP + D-Fructose <=> ADP + D-Fructose 6-phosphate (R00760, EC 2.7.1.4). Catalysed by fructokinase: A4W93_14695.
* Sucrose <=> D-Fructose. Sucrose + H2O <=> D-Fructose + D-Glucose (R00801, EC 3.2.1.20). Catalysed by alpha-glucosidase: A4W93_04055, A4W93_04280.
* UDP-glucose <=> alpha,alpha'-Trehalose 6-phosphate. UDP-glucose + alpha-D-Glucose 6-phosphate <=> UDP + alpha,alpha'-Trehalose 6-phosphate (R02737, EC 2.4.1.15). Catalysed by trehalose 6-phosphate synthase: A4W93_25090.
* alpha,alpha'-Trehalose 6-phosphate <=> alpha,alpha-Trehalose. alpha,alpha'-Trehalose 6-phosphate + H2O <=> alpha,alpha-Trehalose + Orthophosphate (R02778, EC 3.1.3.12). Catalysed by trehalose 6-phosphate phosphatase: A4W93_25095.
* Prephytoene diphosphate <=> all-trans-Phytoene + Diphosphate (R07270, EC 2.5.1.32). Catalysed by 15-cis-phytoene synthase: A4W93_10805.
* Enzyme N6-(dihydrolipoyl)lysine + NAD+ <=> Enzyme N6-(lipoyl)lysine + NADH + H+ (R07618, EC 1.8.1.4). Catalysed by dihydrolipoyl dehydrogenase: A4W93_10420, A4W93_12825.

Other genes on the map
* A4W93_23400: phosphate acyltransferase [K03621; EC 2.3.1.274]
* A4W93_10690: ornithine monooxygenase [K10531; EC 1.14.13.195, 1.14.13.196]

Modules complete in this genome
* Valine/isoleucine biosynthesis, pyruvate => valine / 2-oxobutanoate => isoleucine (M00019)
* Cysteine biosynthesis, serine => cysteine (M00021)
* Shikimate pathway, phosphoenolpyruvate + erythrose-4P => chorismate (M00022)
* Tryptophan biosynthesis, chorismate => tryptophan (M00023)
* Phenylalanine biosynthesis, chorismate => phenylpyruvate => phenylalanine (M00024)
* Riboflavin biosynthesis, plants and bacteria, GTP => riboflavin/FMN/FAD (M00125)
* Histidine biosynthesis, PRPP => histidine (M00026)
* Glyoxylate cycle (M00012)
* Pantothenate biosynthesis, valine/L-aspartate => pantothenate (M00119)
* Threonine biosynthesis, aspartate => homoserine => threonine (M00018)
* Heme biosynthesis, plants and bacteria, glutamate => heme (M00121)
* Leucine biosynthesis, 2-oxoisovalerate => 2-oxoisocaproate (M00432)
* dTDP-L-Rha biosynthesis, Glc-1P => dTDP-L-Rha (M00793)
